# Cardiolipin Biosynthesis CL(18:2(9Z,12Z)/22:5(7Z,10Z,13Z,16Z,19Z)/20:2(11Z,14Z)/16:0) (SMP0659296)

Organism: Rattus norvegicus
Category: Metabolite Pathway / Metabolic
Propagated by homology from SMP

## Summary
Cardiolipin (CL) is an important component of the inner mitochondrial membrane where it constitutes about 20% of the total lipid composition. It is essential for the optimal function of numerous enzymes that are involved in mitochondrial energy metabolism (Wikipedia). Cardiolipin biosynthesis occurs mainly in the mitochondria, but there also exists an alternative synthesis route for CDP-diacylglycerol that takes place in the endoplasmic reticulum. This second route may supplement this pathway. All membrane-localized enzymes are coloured dark green in the image. First, dihydroxyacetone phosphate (or glycerone phosphate) from glycolysis is used by the cytosolic enzyme glycerol-3-phosphate dehydrogenase [NAD(+)] to synthesize sn-glycerol 3-phosphate. Second, the mitochondrial outer membrane enzyme glycerol-3-phosphate acyltransferase esterifies an acyl-group to the sn-1 position of sn-glycerol 3-phosphate to form 1-acyl-sn-glycerol 3-phosphate (lysophosphatidic acid or LPA). Third, the enzyme 1-acyl-sn-glycerol-3-phosphate acyltransferase converts LPA into phosphatidic acid (PA or 1,2-diacyl-sn-glycerol 3-phosphate) by esterifying an acyl-group to the sn-2 position of the glycerol backbone. PA is then transferred to the inner mitochondrial membrane to continue cardiolipin synthesis. Fourth, magnesium-dependent phosphatidate cytidylyltransferase catalyzes the conversion of PA into CDP-diacylglycerol. Fifth, CDP-diacylglycerol--glycerol-3-phosphate 3-phosphatidyltransferase synthesizes phosphatidylglycerophosphate (PGP). Sixth, phosphatidylglycerophosphatase and protein-tyrosine phosphatase dephosphorylates PGP to form phosphatidylglycerol (PG). Last, cardiolipin synthase catalyzes the synthesis of cardiolipin by transferring a phosphatidyl group from a second CDP-diacylglycerol to PG. It requires a divalent metal cation cofactor.

## References
PMID 15057822, PMID 22673903, PMID 15489334, PMID 15632090